AGORA2 Salmonella enterica subsp enterica serovar Agona str 73 H 09: Plant polysaccharide degradation
Organism: Salmonella enterica subsp enterica serovar Agona str 73 H 09
6 reactions and 4 genes.

- Apigenin 7-O-beta-D-glucoside + UDP-apiose <-> Apigenin 7-O-[beta-D-apiosyl-(1->2)-beta-D-glucoside] + H+ + UDP in the cytosol. UDP-apiose:apigenin 7-O-beta-D-glucoside 2-O-beta-D-apiofuranosyltransferase, encoded by SA73_RS10950.
- Arabinotriose + 2 H2O -> 3 L-arabinose in the periplasm. arabinotriose arabinosidase, periplasmatic, no gene assigned.
- L-arabinose + ATP <-> ADP + beta-L-Arabinose 1-phosphate in the cytosol. ATP:L-arabinose 1-phosphotransferase, encoded by WP_000143953.1 or SA73_RS24420.
- H2O + Melibiose -> D-Galactose + D-glucose in the cytosol. a-galactosidase (melibiose) (EC 3.2.1.22), encoded by SA73_RS13350.
- H2O + Stachyose <-> D-Galactose + Raffinose in the cytosol. a-galactosidase (stachyose) (EC 3.2.1.22), encoded by SA73_RS13350.
- H2O + Raffinose -> D-Galactose + Sucrose in the cytosol. Raffinose galactohydrolase (EC 3.2.1.22), encoded by SA73_RS13350.